Lysine biosynthesis in an organism or community that the file does not name
Subsystem of SRR9275565.asm1 (Gibbons-Lab/2021_microbiome_course_data), a genome-scale metabolic model of an organism or community that the file does not name. It holds 5 reactions and 5 genes.
The model file names no subsystems; reactions are grouped by the subsystem or pathway that their identifiers have in BiGG, VMH, KEGG or MetaCyc, so a group may be only a fragment of its pathway.

reaction | equation | compartment | EC | gene rule | PMID
Dihydrodipicolinate reductase (NADH) reversible | 2,3-Dihydrodipicolinate + H+ + NADH → NAD+ + 2,3,4,5-Tetrahydrodipicolinate | cytosol | 1.3.1.26 | k141_676_137 | -
L-2,3,4,5-tetrahydrodipicolinate N2-acetyltransferase | Acetyl-CoA + H2O + 2,3,4,5-Tetrahydrodipicolinate ⇌ CoA + N-Acetyl-L-2-amino-6-oxopimelate | cytosol | 2.3.1.-, 2.3.1.89 | k141_1001_15 or k141_755_62 | -
E N-acetyl-L,L-diaminopimelate aminotransferase | L-Glutamate + N-Acetyl-L-2-amino-6-oxopimelate ⇌ 2-Oxoglutarate + N6-Acetyl-LL-2,6-diaminoheptanedioate | cytosol | 2.6.1.- | k141_350_25 | -
AACT | Acetyl-CoA + 2-Oxoglutarate + H2O + 2 H+ ⇌ CoA + 2 Hydroxybutane 1 2 4 tricarboxylate C7H7O7 | cytosol | - | k141_388_209 | -
HICITD | Homoisocitrate C7H7O7 + NAD+ ⇌ 2 Oxoadipate + CO2 + 3 H+ + NADH | cytosol | - | k141_388_209 | -